AGORA2 Helicobacter pylori GAM121Aii: Tryptophan metabolism
Organism: Helicobacter pylori GAM121Aii
12 reactions and 18 genes.
Reactions are grouped by the subsystem they have in other AGORA2 strains.

1. Acetyl Coenzyme A C-Acetyltransferase (ACACT1r), EC 2.3.1.9
   2 Acetyl-CoA ⇌ Acetoacetyl-CoA + CoA  (cytoplasm)
   Genes: HMPREF1402_RS10490 or WP_025453867.1 or HMPREF1402_RS10490
   Rhea 21039; KEGG R00238; MetaNetX MNXR95194

2. anthranilate synthase (ANS), EC 4.1.3.27
   chorismate + L-glutamine → anthranilate + L-glutamate + H+ + Pyruvate  (cytoplasm)
   Genes: 1159030.3.677_1.peg or 1159030.3.678_2.peg
   MetaNetX MNXR32743

3. anthranilate phosphoribosyltransferase (ANPRT), EC 2.4.2.18
   anthranilate + 5-Phospho-alpha-D-ribose 1-diphosphate → Diphosphate + N-(5-Phospho-D-ribosyl)anthranilate  (cytoplasm)
   Genes: 1159030.3.679_5.peg
   MetaNetX MNXR68365

4. phosphoribosylanthranilate isomerase (PRAI), EC 5.3.1.24
   N-(5-Phospho-D-ribosyl)anthranilate ⇌ 1-(2-Carboxyphenylamino)-1-deoxy-D-ribulose 5-phosphate  (cytoplasm)
   Genes: 1159030.3.680_9_6.peg
   MetaNetX MNXR4422

5. indole-3-glycerol-phosphate synthase (IGPS), EC 4.1.1.48
   1-(2-Carboxyphenylamino)-1-deoxy-D-ribulose 5-phosphate + H+ → C-(3-Indolyl)-glycerol 3-phosphate + CO2 + H2O  (cytoplasm)
   Genes: 1159030.3.680_9_6.peg
   MetaNetX MNXR3091

6. tryptophan synthase (indoleglycerol phosphate) (TRPS1), EC 4.2.1.20
   C-(3-Indolyl)-glycerol 3-phosphate + L-serine → Glyceraldehyde 3-phosphate + H2O + L-tryptophan  (cytoplasm)
   Genes: 1159030.3.681_11.peg or 1159030.3.682_10.peg
   MetaNetX MNXR7565

7. (1S,2R)-1-C-(indol-3-yl)glycerol 3-phosphate (TRPS3r), EC 4.2.1.20
   C-(3-Indolyl)-glycerol 3-phosphate ⇌ Glyceraldehyde 3-phosphate + Indole  (cytoplasm)
   Genes: (HMPREF1402_RS03475 and HMPREF1402_RS03480) or HMPREF1402_RS05615
   MetaNetX MNXR9546

8. tryptophan synthase (indole) (TRPS2), EC 4.2.1.122, 4.2.1.20
   Indole + L-serine → H2O + L-tryptophan  (cytoplasm)
   Genes: (HMPREF1402_RS03480 and HMPREF1402_RS03475) or HMPREF1402_RS05615

9. anthranilate synthase 2 (ANS2), EC 4.1.3.27
   chorismate + Ammonium → anthranilate + H2O + H+ + Pyruvate  (cytoplasm)
   Genes: HMPREF1402_RS03460 and HMPREF1402_RS03455
   MetaNetX MNXR81688

10. 5-(2-Formylethyl)-4,6-dihydroxypicolinate: NADP+ Oxidoreductase (FEDHPNTOR)
   5-(beta-Formylethyl)-4,6-dihydroxypicolinate + H2O + NADP+ ⇌ 5-(beta-Carboxyethyl)-4,6-dihydroxypicolinate + 2 H+ + NADPH  (cytoplasm)
   Genes: WP_001939153.1 or HMPREF1402_RS03950

11. 5-(2-Formylethyl)-4,6-dihydroxypicolinate: NAD+ Oxidoreductase (FEDHPOR)
   5-(beta-Formylethyl)-4,6-dihydroxypicolinate + H2O + NAD+ ⇌ 5-(beta-Carboxyethyl)-4,6-dihydroxypicolinate + 2 H+ + NADH  (cytoplasm)
   Genes: HMPREF1402_RS03950 or WP_001939153.1

12. Catalase (HMR_4227), EC 1.11.1.6
   2 3-hydroxyanthranilate + 4 O2 → Cinnavalininate + 2 Hydrogen peroxide + 4 H+ + 2 superoxide  (cytoplasm)
   Genes: HMPREF1402_RS09555 or WP_000247377.1 or HMPREF1402_RS08775
   KEGG R02670